One subsystem of 1752-0509-4-140-s5 (pvilaca/metabolicmodels), a genome-scale metabolic model of Mus musculus: 36 reactions and 23 genes.

1. GlcN-acylPI mannosyltransferase, endoplasmic reticulum
   0.1 Dolichyl phosphate D-mannose, human liver homolog + Glucosaminyl-acylphosphatidylinositol → 0.1 Dolichol phosphate, human liver homolog + H+ + Mannosyl-glucosaminyl-acylphosphatidylinositiol (H2)  (endoplasmic reticulum)
   Genes: (Pigm) and (Pigx)

2. H2 phosphoethanolaminyl transferase, endoplasmic reticulum
   Mannosyl-glucosaminyl-acylphosphatidylinositiol (H2) + Phosphatidylethanolamine (homo sapiens) → Diacylglycerol (homo sapiens) + Phosphoethanolaminyl-mannosyl-glucosylaminyl-acylphosphatidylinositol (H5)  (endoplasmic reticulum)
   Genes: (Pign) or (Pign)

3. H5 mannosyltransferase, endoplasmic reticulum
   0.1 Dolichyl phosphate D-mannose, human liver homolog + Phosphoethanolaminyl-mannosyl-glucosylaminyl-acylphosphatidylinositol (H5) → 0.1 Dolichol phosphate, human liver homolog + H+ + (mannosyl),(phosphoethanolaminyl)-mannosyl-glucosylaminyl-acylphosphatidylinositol (B)  (endoplasmic reticulum)
   Genes: Pigv

4. B mannosyltransferase, endoplasmic reticulum
   0.1 Dolichyl phosphate D-mannose, human liver homolog + (mannosyl),(phosphoethanolaminyl)-mannosyl-glucosylaminyl-acylphosphatidylinositol (B) → 0.1 Dolichol phosphate, human liver homolog + H+ + (dimannosyl),(phosphoethanolaminyl)-mannosyl-glucosylaminyl-acylphosphatidylinositol (H6)  (endoplasmic reticulum)
   Genes: Pigb

5. H6 phosphoethanolaminyl transferase, endoplasmic reticulum
   (dimannosyl),(phosphoethanolaminyl)-mannosyl-glucosylaminyl-acylphosphatidylinositol (H6) + Phosphatidylethanolamine (homo sapiens) → Diacylglycerol (homo sapiens) + (phosphoethanolaminyl-dimannosyl),(phosphoethanolaminyl)-mannosyl-glucosaminyl-acylphosphatidylinositol (H7)  (endoplasmic reticulum)
   Genes: (Pigo) and (Pigf) or (Pigo) and (Pigf) or (Pigf) and (Pigo) or (Pigo) and (Pigf)

6. H7'TAer
   (phosphoethanolaminyl-dimannosyl),(phosphoethanolaminyl)-mannosyl-glucosaminyl-acylphosphatidylinositol (H7) + Glycophosphatidylinositol (GPI)-anchored protein precursor → (phosphoethanolaminyl-dimannosyl),(phosphoethanolaminyl)-mannosyl-glucosaminyl-acylphosphatidylinositol + Glycophosphatidylinositol (GPI) signal sequence (C-terminal peptide)  (endoplasmic reticulum)
   Genes: (Pigk) and (Gpaa1) and (Pigu) and (Pigs) and (Pigt)

7. Glycophosphatidylinositol (GPI) deacylase, endoplasmic reticulum
   (phosphoethanolaminyl-dimannosyl),(phosphoethanolaminyl)-mannosyl-glucosaminyl-acylphosphatidylinositol + H2O → Deacylated-(phosphoethanolaminyl-dimannosyl),(phosphoethanolaminyl)-mannosyl-glucosaminyl-acylphosphatidylinositol + H+ + Hexadecanoate (n-C16:0)  (endoplasmic reticulum)
   Genes: Pgap1

8. H7 phosphoethanolaminyl transferase, endoplasmic reticulum
   (phosphoethanolaminyl-dimannosyl),(phosphoethanolaminyl)-mannosyl-glucosaminyl-acylphosphatidylinositol (H7) + Phosphatidylethanolamine (homo sapiens) → Diacylglycerol (homo sapiens) + Glycophosphatidylinositol (GPI) anchor precursor (3-(phosphoethanolaminyl-mannosyl)-glucosaminyl-acylphosphatidylinositol) (H8)  (endoplasmic reticulum)
   Genes: (Pigf) and (Pigg) or (Pigf) and (Pigg)

9. H8 mannosyltransferase, endoplasmic reticulum
   0.1 Dolichyl phosphate D-mannose, human liver homolog + Glycophosphatidylinositol (GPI) anchor precursor (3-(phosphoethanolaminyl-mannosyl)-glucosaminyl-acylphosphatidylinositol) (H8) → 0.1 Dolichol phosphate, human liver homolog + H+ + m(em)3gacpail_hs(r)  (endoplasmic reticulum)
   Genes: Pigz

10. M4A transamidase, endoplasmic reticulum
   m(em)3gacpail_hs(r) + Glycophosphatidylinositol (GPI)-anchored protein precursor → Glycophosphatidylinositol (GPI) signal sequence (C-terminal peptide) + m(em)3gacpail_prot_hs(r)  (endoplasmic reticulum)
   Genes: (Pigk) and (Gpaa1) and (Pigu) and (Pigs)

11. H8 mannosyltransferase, endoplasmic reticulum
   0.1 Dolichyl phosphate D-mannose, human uterine homolog + Glycophosphatidylinositol (GPI) anchor precursor (3-(phosphoethanolaminyl-mannosyl)-glucosaminyl-acylphosphatidylinositol) (H8) → 0.1 Dolichol phosphate, human uterine homolog + H+ + m(em)3gacpail_hs(r)  (endoplasmic reticulum)
   Genes: Pigz

12. H8 transamidase, endoplasmic reticulum
   Glycophosphatidylinositol (GPI) anchor precursor (3-(phosphoethanolaminyl-mannosyl)-glucosaminyl-acylphosphatidylinositol) (H8) + Glycophosphatidylinositol (GPI)-anchored protein precursor → Glycophosphatidylinositol (GPI)-anchored protein + Glycophosphatidylinositol (GPI) signal sequence (C-terminal peptide)  (endoplasmic reticulum)
   Genes: (Pigk) and (Gpaa1) and (Pigu) and (Pigs) and (Pigt)

13. Glycophosphatidylinositol (GPI) deacylase, endoplasmic reticulum
   Glycophosphatidylinositol (GPI)-anchored protein + H2O → Deacylated-glycophosphatidylinositol (GPI)-anchored protein + H+ + Hexadecanoate (n-C16:0)  (endoplasmic reticulum)
   Genes: Pgap1

14. H7 mannosyltransferase, endoplasmic reticulum
   0.1 Dolichyl phosphate D-mannose, human liver homolog + (phosphoethanolaminyl-dimannosyl),(phosphoethanolaminyl)-mannosyl-glucosaminyl-acylphosphatidylinositol (H7) → 0.1 Dolichol phosphate, human liver homolog + H+ + ({[(mannosyl),(phosphoethanolaminyl)]-dimannosyl},{phosphoethanolaminyl})-mannosyl-glucosaminyl-acylphosphatidylinositol (M4B)  (endoplasmic reticulum)
   Genes: Pigz

15. M4B phosphoethanolaminyl transferase, endoplasmic reticulum
   ({[(mannosyl),(phosphoethanolaminyl)]-dimannosyl},{phosphoethanolaminyl})-mannosyl-glucosaminyl-acylphosphatidylinositol (M4B) + Phosphatidylethanolamine (homo sapiens) → Diacylglycerol (homo sapiens) + m(em)3gacpail_hs(r)  (endoplasmic reticulum)
   Genes: (Pigf) and (Pigg) or (Pigf) and (Pigg)

16. M4B transamidase, endoplasmic reticulum
   ({[(mannosyl),(phosphoethanolaminyl)]-dimannosyl},{phosphoethanolaminyl})-mannosyl-glucosaminyl-acylphosphatidylinositol (M4B) + Glycophosphatidylinositol (GPI)-anchored protein precursor → Glycophosphatidylinositol (GPI) signal sequence (C-terminal peptide) + ({[(mannosyl),(phosphoethanolaminyl)]-dimannosyl},{phosphoethanolaminyl})-mannosyl-glucosaminyl-acylphosphatidylinositol-Protein (M4B)  (endoplasmic reticulum)
   Genes: (Pigk) and (Pigu) and (Gpaa1) and (Pigs) and (Pigt)

17. H7 mannosyltransferase, endoplasmic reticulum
   0.1 Dolichyl phosphate D-mannose, human uterine homolog + (phosphoethanolaminyl-dimannosyl),(phosphoethanolaminyl)-mannosyl-glucosaminyl-acylphosphatidylinositol (H7) → 0.1 Dolichol phosphate, human uterine homolog + H+ + ({[(mannosyl),(phosphoethanolaminyl)]-dimannosyl},{phosphoethanolaminyl})-mannosyl-glucosaminyl-acylphosphatidylinositol (M4B)  (endoplasmic reticulum)
   Genes: Pigz

18. H6 mannosyltransferase, endoplasmic reticulum
   0.1 Dolichyl phosphate D-mannose, human liver homolog + (dimannosyl),(phosphoethanolaminyl)-mannosyl-glucosylaminyl-acylphosphatidylinositol (H6) → 0.1 Dolichol phosphate, human liver homolog + H+ + (trimannosyl),(phosphoethanolaminyl)-mannosyl-glucosaminyl-acylphosphatidylinositol (M4C)  (endoplasmic reticulum)
   Genes: Pigz

19. M4C phosphoethanolaminyl transferase, endoplasmic reticulum
   (trimannosyl),(phosphoethanolaminyl)-mannosyl-glucosaminyl-acylphosphatidylinositol (M4C) + Phosphatidylethanolamine (homo sapiens) → Diacylglycerol (homo sapiens) + ({[(mannosyl),(phosphoethanolaminyl)]-dimannosyl},{phosphoethanolaminyl})-mannosyl-glucosaminyl-acylphosphatidylinositol (M4B)  (endoplasmic reticulum)
   Genes: (Pigo) and (Pigf) or (Pigf) and (Pigo) or (Pigo) and (Pigf) or (Pigo) and (Pigf)

20. H6 mannosyltransferase, endoplasmic reticulum
   0.1 Dolichyl phosphate D-mannose, human uterine homolog + (dimannosyl),(phosphoethanolaminyl)-mannosyl-glucosylaminyl-acylphosphatidylinositol (H6) → 0.1 Dolichol phosphate, human uterine homolog + H+ + (trimannosyl),(phosphoethanolaminyl)-mannosyl-glucosaminyl-acylphosphatidylinositol (M4C)  (endoplasmic reticulum)
   Genes: Pigz

21. B mannosyltransferase, endoplasmic reticulum
   0.1 Dolichyl phosphate D-mannose, human uterine homolog + (mannosyl),(phosphoethanolaminyl)-mannosyl-glucosylaminyl-acylphosphatidylinositol (B) → 0.1 Dolichol phosphate, human uterine homolog + H+ + (dimannosyl),(phosphoethanolaminyl)-mannosyl-glucosylaminyl-acylphosphatidylinositol (H6)  (endoplasmic reticulum)
   Genes: Pigb

22. H5 mannosyltransferase, endoplasmic reticulum
   0.1 Dolichyl phosphate D-mannose, human uterine homolog + Phosphoethanolaminyl-mannosyl-glucosylaminyl-acylphosphatidylinositol (H5) → 0.1 Dolichol phosphate, human uterine homolog + H+ + (mannosyl),(phosphoethanolaminyl)-mannosyl-glucosylaminyl-acylphosphatidylinositol (B)  (endoplasmic reticulum)
   Genes: Pigv

23. H2 mannosyltransferase, endoplasmic reticulum
   0.1 Dolichyl phosphate D-mannose, human liver homolog + Mannosyl-glucosaminyl-acylphosphatidylinositiol (H2) → 0.1 Dolichol phosphate, human liver homolog + H+ + Dimannosyl-glucosaminyl-acylphosphatidylinositol (H3)  (endoplasmic reticulum)
   Genes: Pigv

24. H3 phosphoethanolaminyl transferase, endoplasmic reticulum
   Dimannosyl-glucosaminyl-acylphosphatidylinositol (H3) + Phosphatidylethanolamine (homo sapiens) → Diacylglycerol (homo sapiens) + (mannosyl),(phosphoethanolaminyl)-mannosyl-glucosylaminyl-acylphosphatidylinositol (B)  (endoplasmic reticulum)
   Genes: (Pign) or (Pign)

25. H3 mannosyltransferase, endoplasmic reticulum
   0.1 Dolichyl phosphate D-mannose, human liver homolog + Dimannosyl-glucosaminyl-acylphosphatidylinositol (H3) → 0.1 Dolichol phosphate, human liver homolog + H+ + Trimannosyl-glucosaminyl-acylphosphatidylinositol (H4)  (endoplasmic reticulum)
   Genes: Pigb

26. H4 phosphoethanolaminyl transferase, endoplasmic reticulum
   Trimannosyl-glucosaminyl-acylphosphatidylinositol (H4) + Phosphatidylethanolamine (homo sapiens) → Diacylglycerol (homo sapiens) + Phosphoethanolaminyl-trimannosyl-glucosaminyl-acylphosphatidylinositol (H6')  (endoplasmic reticulum)
   Genes: (Pigo) and (Pigf) or (Pigo) and (Pigf) or (Pigf) and (Pigo) or (Pigo) and (Pigf)

27. H6'ET2er
   Phosphoethanolaminyl-trimannosyl-glucosaminyl-acylphosphatidylinositol (H6') + Phosphatidylethanolamine (homo sapiens) → Diacylglycerol (homo sapiens) + (phosphoethanolaminyl-mannosyl),(phosphoethanolaminyl)-dimannosyl-glucosaminyl-acylphosphatidylinositol (H7')  (endoplasmic reticulum)
   Genes: (Pigf) and (Pigg) or (Pigf) and (Pigg)

28. H7'ETer
   (phosphoethanolaminyl-mannosyl),(phosphoethanolaminyl)-dimannosyl-glucosaminyl-acylphosphatidylinositol (H7') + Phosphatidylethanolamine (homo sapiens) → Diacylglycerol (homo sapiens) + Glycophosphatidylinositol (GPI) anchor precursor (3-(phosphoethanolaminyl-mannosyl)-glucosaminyl-acylphosphatidylinositol) (H8)  (endoplasmic reticulum)
   Genes: (Pign) or (Pign)

29. H6'ETer
   Phosphoethanolaminyl-trimannosyl-glucosaminyl-acylphosphatidylinositol (H6') + Phosphatidylethanolamine (homo sapiens) → Diacylglycerol (homo sapiens) + (phosphoethanolaminyl-dimannosyl),(phosphoethanolaminyl)-mannosyl-glucosaminyl-acylphosphatidylinositol (H7)  (endoplasmic reticulum)
   Genes: (Pign) or (Pign)

30. H4 phosphoethanolaminyl transferase, endoplasmic reticulum
   Trimannosyl-glucosaminyl-acylphosphatidylinositol (H4) + Phosphatidylethanolamine (homo sapiens) → Diacylglycerol (homo sapiens) + (dimannosyl),(phosphoethanolaminyl)-mannosyl-glucosylaminyl-acylphosphatidylinositol (H6)  (endoplasmic reticulum)
   Genes: (Pign) or (Pign)

31. H3 mannosyltransferase, endoplasmic reticulum
   0.1 Dolichyl phosphate D-mannose, human uterine homolog + Dimannosyl-glucosaminyl-acylphosphatidylinositol (H3) → 0.1 Dolichol phosphate, human uterine homolog + H+ + Trimannosyl-glucosaminyl-acylphosphatidylinositol (H4)  (endoplasmic reticulum)
   Genes: Pigb

32. H2 mannosyltransferase, endoplasmic reticulum
   0.1 Dolichyl phosphate D-mannose, human uterine homolog + Mannosyl-glucosaminyl-acylphosphatidylinositiol (H2) → 0.1 Dolichol phosphate, human uterine homolog + H+ + Dimannosyl-glucosaminyl-acylphosphatidylinositol (H3)  (endoplasmic reticulum)
   Genes: Pigv

33. GlcN-acylPI mannosyltransferase, endoplasmic reticulum
   0.1 Dolichyl phosphate D-mannose, human uterine homolog + Glucosaminyl-acylphosphatidylinositol → 0.1 Dolichol phosphate, human uterine homolog + H+ + Mannosyl-glucosaminyl-acylphosphatidylinositiol (H2)  (endoplasmic reticulum)
   Genes: (Pigm) and (Pigx)

34. Phosphatidylinositol N-acetylglucosaminyltransferase
   Phosphatidylinositol (homo sapiens) + UDP-N-acetyl-D-glucosamine → N-Acetyl-D-glucosaminylphosphatidylinositol + H+ + UDP C9H11N2O12P2  (cytosol)
   Genes: (Pigc) and (Pigp) and (Pigh) and (Piga) and (Pigq) and (Dpm2) or (Pigc) and (Pigp) and (Pigq) and (Piga) and (Pigh) and (Dpm2) or (Pigc) and (Pigq) and (Pigp) and (Piga) and (Pigh) and (Dpm2) or (Pigp) and (Piga) and (Pigh) and (Pigq) and (Dpm2) and (Pigc) or (Pigc) and (Pigp) and (Pigq) and (Piga) and (Pigh) and (Dpm2) or (Pigp) and (Pigq) and (Piga) and (Pigh) and (Dpm2) and (Pigc) or (Pigq) and (Pigp) and (Piga) and (Pigh) and (Pigc) and (Dpm2) or (Pigc) and (Pigp) and (Pigq) and (Piga) and (Pigh) and (Dpm2) or (Pigc) and (Pigq) and (Pigp) and (Piga) and (Pigh) and (Dpm2) or (Pigc) and (Pigp) and (Piga) and (Pigh) and (Pigq) and (Dpm2) or (Pigp) and (Pigh) and (Pigq) and (Piga) and (Pigc) and (Dpm2) or (Pigp) and (Pigq) and (Pigh) and (Piga) and (Dpm2) and (Pigc) or (Pigq) and (Pigp) and (Piga) and (Pigh) and (Dpm2) and (Pigc) or (Pigc) and (Pigp) and (Piga) and (Pigh) and (Pigq) and (Dpm2) or (Pigc) and (Pigp) and (Piga) and (Pigh) and (Pigq) and (Dpm2) or (Pigp) and (Piga) and (Pigh) and (Pigq) and (Pigc) and (Dpm2) or (Pigp) and (Pigq) and (Piga) and (Pigh) and (Dpm2) and (Pigc) or (Pigp) and (Pigq) and (Piga) and (Pigh) and (Dpm2) and (Pigc) or (Pigc) and (Pigp) and (Pigq) and (Pigh) and (Piga) and (Dpm2) or (Pigq) and (Pigp) and (Piga) and (Pigh) and (Pigc) and (Dpm2) or (Pigp) and (Pigh) and (Pigq) and (Piga) and (Dpm2) and (Pigc) or (Pigc) and (Pigp) and (Piga) and (Pigh) and (Pigq) and (Dpm2) or (Pigp) and (Piga) and (Pigq) and (Pigh) and (Pigc) and (Dpm2) or (Pigp) and (Pigh) and (Piga) and (Pigq) and (Dpm2) and (Pigc) or (Pigc) and (Pigq) and (Pigp) and (Pigh) and (Piga) and (Dpm2) or (Pigc) and (Pigp) and (Piga) and (Pigh) and (Pigq) and (Dpm2) or (Pigc) and (Pigp) and (Pigq) and (Piga) and (Pigh) and (Dpm2) or (Pigc) and (Pigp) and (Pigq) and (Piga) and (Pigh) and (Dpm2) or (Pigp) and (Piga) and (Pigh) and (Pigq) and (Dpm2) and (Pigc) or (Pigp) and (Pigq) and (Piga) and (Pigh) and (Pigc) and (Dpm2) or (Pigp) and (Pigh) and (Piga) and (Pigq) and (Dpm2) and (Pigc) or (Pigc) and (Pigp) and (Piga) and (Pigq) and (Pigh) and (Dpm2) or (Pigc) and (Pigp) and (Piga) and (Pigh) and (Pigq) and (Dpm2) or (Pigc) and (Pigp) and (Piga) and (Pigq) and (Pigh) and (Dpm2) or (Pigp) and (Pigh) and (Piga) and (Pigq) and (Pigc) and (Dpm2) or (Pigc) and (Pigp) and (Pigq) and (Piga) and (Pigh) and (Dpm2) or (Pigc) and (Pigq) and (Pigp) and (Piga) and (Pigh) and (Dpm2) or (Pigp) and (Pigq) and (Pigh) and (Piga) and (Pigc) and (Dpm2) or (Pigc) and (Pigp) and (Pigq) and (Piga) and (Pigh) and (Dpm2) or (Pigc) and (Pigp) and (Piga) and (Pigq) and (Pigh) and (Dpm2) or (Pigc) and (Pigp) and (Pigq) and (Piga) and (Pigh) and (Dpm2) or (Pigp) and (Pigc) and (Pigq) and (Piga) and (Pigh) and (Dpm2) or (Pigc) and (Pigp) and (Piga) and (Pigh) and (Pigq) and (Dpm2) or (Pigc) and (Pigp) and (Piga) and (Pigh) and (Pigq) and (Dpm2) or (Pigp) and (Pigq) and (Piga) and (Pigh) and (Pigc) and (Dpm2) or (Pigp) and (Piga) and (Pigh) and (Pigq) and (Dpm2) and (Pigc) or (Pigp) and (Piga) and (Pigh) and (Pigq) and (Dpm2) and (Pigc) or (Pigc) and (Pigp) and (Pigh) and (Piga) and (Pigq) and (Dpm2) or (Pigp) and (Pigq) and (Piga) and (Pigh) and (Pigc) and (Dpm2) or (Pigc) and (Pigp) and (Pigq) and (Piga) and (Pigh) and (Dpm2) or (Pigc) and (Pigp) and (Piga) and (Pigq) and (Pigh) and (Dpm2) or (Pigp) and (Pigq) and (Piga) and (Pigh) and (Dpm2) and (Pigc) or (Pigp) and (Piga) and (Pigh) and (Pigq) and (Dpm2) and (Pigc) or (Pigp) and (Pigq) and (Pigh) and (Piga) and (Pigc) and (Dpm2) or (Pigp) and (Pigq) and (Piga) and (Pigh) and (Pigc) and (Dpm2) or (Pigc) and (Pigp) and (Pigq) and (Pigh) and (Piga) and (Dpm2) or (Pigp) and (Pigq) and (Pigh) and (Piga) and (Dpm2) and (Pigc) or (Pigp) and (Pigq) and (Piga) and (Pigh) and (Dpm2) and (Pigc) or (Pigp) and (Piga) and (Pigq) and (Pigh) and (Pigc) and (Dpm2) or (Pigp) and (Pigq) and (Piga) and (Pigh) and (Pigc) and (Dpm2) or (Pigc) and (Pigp) and (Pigq) and (Piga) and (Pigh) and (Dpm2) or (Pigc) and (Pigp) and (Pigh) and (Pigq) and (Piga) and (Dpm2) or (Pigp) and (Piga) and (Pigq) and (Pigh) and (Dpm2) and (Pigc) or (Pigq) and (Pigp) and (Pigh) and (Piga) and (Pigc) and (Dpm2) or (Pigp) and (Pigq) and (Pigh) and (Piga) and (Dpm2) and (Pigc) or (Pigp) and (Piga) and (Pigh) and (Pigq) and (Dpm2) and (Pigc) or (Pigc) and (Pigq) and (Pigp) and (Piga) and (Pigh) and (Dpm2) or (Pigp) and (Piga) and (Pigh) and (Pigq) and (Dpm2) and (Pigc) or (Pigc) and (Pigp) and (Pigq) and (Piga) and (Pigh) and (Dpm2) or (Pigc) and (Pigp) and (Pigh) and (Piga) and (Pigq) and (Dpm2) or (Pigc) and (Pigp) and (Pigq) and (Pigh) and (Piga) and (Dpm2) or (Pigp) and (Piga) and (Pigh) and (Pigq) and (Pigc) and (Dpm2)

35. N-acetylglucosaminylphosphatidylinositol deacetylase, EC 3.5.1.89
   N-Acetyl-D-glucosaminylphosphatidylinositol + H2O → Acetate + D-glucosaminylphosphatidylinositol  (cytosol)
   Genes: Pigl

36. Glucosaminylphosphatidyl inositol acetyltransferase
   D-glucosaminylphosphatidylinositol + Palmitoyl-CoA (n-C16:0CoA) → CoA + Glucosaminyl-acylphosphatidylinositol  (cytosol)
   Genes: Pigw

Genes: Pigl, Pigb, Pigw, Pgap1, Pigm, Pigx, Pign, Pigv, Pigo, Pigf, Pigg, Pigz, Pigk, Gpaa1, Pigu, Pigs, Pigt, Pigc, Pigp, Pigh, Piga, Pigq, Dpm2

Subsystem: Glycosylphosphatidylinositol (GPI)-anchor biosynthesis